One subsystem of Path2Models BMID000000142690, a genome-scale metabolic model of Bacillus amyloliquefaciens subsp. plantarum AS43.3: 3 reactions and 3 genes.
The model assigns no subsystems; reactions are grouped by the KEGG pathway of their KEGG reaction, so a group may be only a fragment of its pathway. Arrows are two-way because the pipeline did not curate directions.

reaction | equation | compartment | EC | gene rule | PMID
L-Valine:2-oxoglutarate aminotransferase | 3-methyl-2-oxobutanoate + L-glutamate <=> L-valine zwitterion + 2-oxoglutarate | intracellular | 2.6.1.42, 2.6.1.6 | B938_01130 or B938_18315 or B938_11555 | -
L-Isoleucine:2-oxoglutarate aminotransferase | 2-oxoglutarate + L-isoleucine zwitterion <=> (S)-3-methyl-2-oxovalerate + L-glutamate | intracellular | 2.6.1.42, 2.6.1.67 | B938_01130 or B938_18315 or B938_11555 | -
L-Leucine:2-oxoglutarate aminotransferase | 4-methyl-2-oxopentanoate + L-glutamate <=> L-leucine zwitterion + 2-oxoglutarate | intracellular | 2.6.1.42, 2.6.1.6, 2.6.1.67 | B938_01130 or B938_18315 or B938_11555 | -

Subsystem: Glucosinolate biosynthesis